SRR9205560.asm1 (Gibbons-Lab/2021_microbiome_course_data): Lysine metabolism
Organism: an organism or community that the file does not name
5 reactions and 3 genes.
The model file names no subsystems; reactions are grouped by the subsystem or pathway that their identifiers have in BiGG, VMH, KEGG or MetaCyc, so a group may be only a fragment of its pathway.

- L 2 Aminoadipate 6 semialdehyde + H2O + NAD+ => L 2 Aminoadipate + 2 H+ + NADH in the cytosol. L-aminoadipate-semialdehyde dehydrogenase (NADH) (EC 1.2.1.31), no gene assigned. Rhea 12308, 12309; KEGG R03102; MetaNetX MNXR95158.
- 2 Oxoadipate + L-Glutamate <=> L 2 Aminoadipate + 2-Oxoglutarate in the cytosol. 2 aminoadipate transaminase (EC 2.6.1.39), encoded by k141_125_365. Rhea 12601, 12602; KEGG R01939; MetaNetX MNXR95160.
- ATP + CoA + Glutarate => ADP + Glutaryl-CoA mitochondria + Phosphate in the cytosol. Glutaryl-CoA synthetase (EC 6.2.1.6), encoded by k141_61_55. Rhea 14169, 14170; KEGG R02402; MetaNetX MNXR100212.
- S-Glutaryldihydrolipoamide + CoA <=> Dihydrolipoamide + Glutaryl-CoA mitochondria in the cytosol. Glutaryl CoAdihydrolipoamide S succinyltransferase (EC 2.3.1.61), encoded by k141_13_31. MetaNetX MNXR100213.
- 2 Oxoadipate + H+ + Lipoamide => S-Glutaryldihydrolipoamide + CO2 in the cytosol. 2 Oxoadipatelipoamde 2 oxidoreductase decarboxylating and acceptor succinylating (EC 1.2.4.2), encoded by k141_13_31. MetaNetX MNXR102246.